# De Novo Triacylglycerol Biosynthesis TG(20:4(8Z,11Z,14Z,17Z)/22:5(4Z,7Z,10Z,13Z,16Z)/22:5(7Z,10Z,13Z,16Z,19Z)) (SMP0068170, PW069180)

Organism: Mus musculus
Category: Metabolic

## Summary
A triglyceride (TG, triacylglycerol, TAG, or triacylglyceride) is an ester derived from glycerol and three fatty acids. Triglycerides are the main constituents of body fat in humans and other animals, as well as vegetable fat. They are also present in the blood to enable the bidirectional transference of adipose fat and blood glucose from the liver, and are a major component of human skin oils (Wikipedia). De novo biosynthesis of triglycerides is also known as the phosphatidic acid pathway, and it is mainly associated with the liver and adipose tissue. All membrane-localized enzymes are coloured dark green in the image. First, dihydroxyacetone phosphate (or glycerone phosphate) from glycolysis is used by the cytosolic enzyme glycerol-3-phosphate dehydrogenase [NAD(+)] to synthesize sn-glycerol 3-phosphate. Second, the mitochondrial outer membrane enzyme glycerol-3-phosphate acyltransferase esterifies an acyl-group to the sn-1 position of sn-glycerol 3-phosphate to form 1-acyl-sn-glycerol 3-phosphate (lysophosphatidic acid or LPA). The next three steps are localized to the endoplasmic reticulum membrane. The enzyme 1-acyl-sn-glycerol-3-phosphate acyltransferase converts LPA into phosphatidic acid (1,2-diacyl-sn-glycerol 3-phosphate) by esterifying an acyl-group to the sn-2 position of the glycerol backbone. Next, magnesium-dependent phosphatidate phosphatase catalyzes the conversion of phosphatidic acid into diacylglycerol. Last, the enzyme diacylglycerol O-acyltransferase synthesizes triacylglycerol from diacylglycerol and a fatty acyl-CoA.

## Proteins
Diacylglycerol O-acyltransferase 1 (Dgat1, Q9Z2A7); Glycerol-3-phosphate acyltransferase 1, mitochondrial (Gpam, Q61586); Phosphatidate phosphatase LPIN1 (Lpin1, Q91ZP3); 1-acyl-sn-glycerol-3-phosphate acyltransferase beta (Agpat2, Q8K3K7); Glycerol-3-phosphate dehydrogenase [NAD(+)], cytoplasmic (Gpd1, P13707)

## Metabolites
Clupanodonoyl-CoA; Coenzyme A; DG(20:4(8Z,11Z,14Z,17Z)/22:5(4Z,7Z,10Z,13Z,16Z)/0:0); Dihydroxyacetone phosphate; Eicosatetraenoyl-CoA; Glycerol 3-phosphate; Hydrogen Ion; LPA(20:4(8Z,11Z,14Z,17Z)/0:0); NAD; NADH; Osbondoyl-CoA; PA(20:4(8Z,11Z,14Z,17Z)/22:5(4Z,7Z,10Z,13Z,16Z)); Phosphate; TG(20:4(8Z,11Z,14Z,17Z)/22:5(4Z,7Z,10Z,13Z,16Z)/22:5(7Z,10Z,13Z,16Z,19Z)); Water

## Reactions
1. NADH + Dihydroxyacetone phosphate + Hydrogen Ion => NAD + Glycerol 3-phosphate; enzyme: Glycerol-3-phosphate dehydrogenase [NAD(+)], cytoplasmic (Gpd1)
2. Eicosatetraenoyl-CoA + Glycerol 3-phosphate => Coenzyme A + LPA(20:4(8Z,11Z,14Z,17Z)/0:0); enzyme: Glycerol-3-phosphate acyltransferase 1, mitochondrial (Gpam)
3. Transport: LPA(20:4(8Z,11Z,14Z,17Z)/0:0) [Mitochondrial Outer Membrane] => LPA(20:4(8Z,11Z,14Z,17Z)/0:0) [Endoplasmic Reticulum Membrane]
4. Osbondoyl-CoA + LPA(20:4(8Z,11Z,14Z,17Z)/0:0) => Coenzyme A + PA(20:4(8Z,11Z,14Z,17Z)/22:5(4Z,7Z,10Z,13Z,16Z)); enzyme: 1-acyl-sn-glycerol-3-phosphate acyltransferase beta (Agpat2)
5. Water + PA(20:4(8Z,11Z,14Z,17Z)/22:5(4Z,7Z,10Z,13Z,16Z)) => DG(20:4(8Z,11Z,14Z,17Z)/22:5(4Z,7Z,10Z,13Z,16Z)/0:0) + Phosphate; enzyme: Phosphatidate phosphatase LPIN1 (Lpin1)
6. Clupanodonoyl-CoA + DG(20:4(8Z,11Z,14Z,17Z)/22:5(4Z,7Z,10Z,13Z,16Z)/0:0) => Coenzyme A + TG(20:4(8Z,11Z,14Z,17Z)/22:5(4Z,7Z,10Z,13Z,16Z)/22:5(7Z,10Z,13Z,16Z,19Z)); enzyme: Diacylglycerol O-acyltransferase 1 (Dgat1)

## Linked pathways
Glycolysis via Dihydroxyacetone phosphate